One subsystem of Lactobacillus capillatus DSM 19910 (Tjmoutinho/Lactobacillus), a genome-scale metabolic model of Liquorilactobacillus capillatus DSM 19910: 3 reactions and 2 genes.
The model file names no subsystems; reactions are grouped by the subsystem or pathway that their identifiers have in BiGG, VMH, KEGG or MetaCyc, so a group may be only a fragment of its pathway.

- H2O + GTP => Formate + H+ + 7,8-Dihydroneopterin 3'-triphosphate in the cytosol. GTP 7,8-8,9-dihydrolase (EC 3.5.4.16), encoded by 1423731_._3_._peg_._1384 or 1423731_._3_._peg_._803.
- 1-4-Dihydroxy-2-naphthoate + Farnesylfarnesylgeraniol => CO2 + PPi + 2-Demethylmenaquinol 8 in the cytosol. 1,4-dihydroxy-2-naphthoate octaprenyltransferase (EC 2.5.1.74), no gene assigned.
- S-Adenosyl-L-methionine + 2-Demethylmenaquinol 8 => S-Adenosyl-homocysteine + H+ + Menaquinol 8 in the cytosol. S-adenosylmethione:2-demthylmenaquinole methyltransferase (menaquinone 8) (EC 2.1.1.163), no gene assigned.

Genes: 1423731_._3_._peg_._1384, 1423731_._3_._peg_._803

Subsystem: superpathway of chorismate metabolism